One subsystem of Lactobacillus plantarum WCFS1 (Tjmoutinho/Lactobacillus), a genome-scale metabolic model of Lactiplantibacillus plantarum WCFS1: 3 reactions and 2 genes.
The model file names no subsystems; reactions are grouped by the subsystem or pathway that their identifiers have in BiGG, VMH, KEGG or MetaCyc, so a group may be only a fragment of its pathway.

- H2O + Inositol 1-phosphate => Phosphate + L-Inositol in the cytosol. 1D-myo-Inositol 1-phosphate phosphohydrolase (EC 3.1.3.25), encoded by 220668_._9_._peg_._1817.
- H2O + Inositol 4-phosphate => Phosphate + L-Inositol in the cytosol. 1D-myo-Inositol 4-phosphate phosphohydrolase (EC 3.1.3.25), encoded by 220668_._9_._peg_._1817.
- 2-Inosose => H2O + DKDI in the cytosol. 2,4,6/3,5-Pentahydroxycyclohexanone hydro-lyase (EC 4.2.1.44), encoded by 220668_._9_._peg_._3011.

Subsystem: Inositol phosphate metabolism